Vitamin B6 metabolism in Helicobacter pylori Hp H 24b
Subsystem of AGORA2 Helicobacter pylori Hp H 24b, a genome-scale metabolic model of Helicobacter pylori Hp H 24b, version 2.01. It holds 12 reactions and 13 genes.
Reactions are grouped by the subsystem they have in other AGORA2 strains.

1. Erythrose 4-phosphate dehydrogenase, EC 1.2.1.72
   D-Erythrose 4-phosphate + H2O + NAD+ <=> 4-Phospho-D-erythronate + 2 H+ + NADH  (cytoplasm)
   Genes: 992094.3.1104.peg or 992094.3.1470.peg

2. Erythronate 4-phosphate (4per) dehydrogenase, EC 1.1.1.290
   4-Phospho-D-erythronate + NAD+ <=> H+ + NADH + 2-Oxo-3-hydroxy-4-phosphobutanoate  (cytoplasm)
   Genes: 992094.3.187_4.peg or 992094.3.618_4.peg

3. O-Phospho-4-hydroxy-L-threonine:2-oxoglutarate aminotransferase, EC 2.6.1.52
   L-glutamate + 2-Oxo-3-hydroxy-4-phosphobutanoate <=> 2-Oxoglutarate + O-Phospho-4-hydroxy-L-threonine  (cytoplasm)
   Genes: 992094.3.911.peg

4. 4-Hydroxy-L-threonine synthase, EC 4.2.3.1
   H2O + O-Phospho-4-hydroxy-L-threonine => 4-Hydroxy-L-threonine + phosphate  (cytoplasm)
   Genes: AYS76_RS00880 or WP_001117362.1

5. NAD-dependent threonine 4-phosphate dehydrogenase, EC 1.1.1.262
   NAD+ + O-Phospho-4-hydroxy-L-threonine <=> 2-Amino-3-oxo-4-phosphonooxybutyrate + H+ + NADH  (cytoplasm)
   Genes: 992094.3.76_6.peg

6. 4-hydroxythreonine-4-phosphate dehydrogenase, EC 1.1.1.262
   2-Amino-3-oxo-4-phosphonooxybutyrate + H+ => 3-Amino-2-oxopropyl phosphate + CO2  (cytoplasm)
   Genes: WP_001074969.1 or AYS76_RS00355

7. pyridoxine 5-phosphate synthase, EC 2.6.99.2
   3-Amino-2-oxopropyl phosphate + 1-deoxy-D-xylulose 5-phosphate => 2 H2O + H+ + Pyridoxine 5-phosphate + phosphate  (cytoplasm)
   Genes: 992094.3.75.peg

8. 4-(phosphonooxy)threonine:NAD oxidoreductase
   NAD+ + O-Phospho-4-hydroxy-L-threonine <=> 3-Amino-2-oxopropyl phosphate + CO2 + NADH  (cytoplasm)
   Genes: AYS76_RS00355 or WP_001074969.1

9. Pyridoxine biosynthesis glutamine amidotransferase, EC 2.4.2.-
   Glyceraldehyde 3-phosphate + L-glutamine + D-ribulose 5-phosphate(2-) => L-glutamate + 3 H2O + H+ + phosphate + Pyridoxal 5-phosphate  (cytoplasm)

10. Pyridoxamine Kinase, EC 2.7.1.35
   ATP + Pyridoxamine => ADP + H+ + Pyridoxamine 5-phosphate  (cytoplasm)
   Genes: WP_000261673.1 or AYS76_RS02320

11. Pyridoxal Kinase, EC 2.7.1.35
   ATP + Pyridoxal => ADP + H+ + Pyridoxal 5-phosphate  (cytoplasm)
   Genes: AYS76_RS02320 or WP_000261673.1

12. Pyridoxine Kinase, EC 2.7.1.35
   ATP + Pyridoxine => ADP + H+ + Pyridoxine 5-phosphate  (cytoplasm)
   Genes: WP_000261673.1 or AYS76_RS02320